Cardiolipin Biosynthesis CL(22:5(4Z,7Z,10Z,13Z,16Z)/18:0/22:5(4Z,7Z,10Z,13Z,16Z)/22:5(4Z,7Z,10Z,13Z,16Z)) (SMP0080071, PW081087)

Organism: Bos taurus
Category: Metabolite Pathway / Metabolic
Propagated by homology from SMP0029874

Description:
Cardiolipin (CL) is an important component of the inner mitochondrial membrane where it constitutes about 20% of the total lipid composition. It is essential for the optimal function of numerous enzymes that are involved in mitochondrial energy metabolism. (Wikipedia) Cardiolipin biosynthesis occurs mainly in the mitochondria, but there also exists an alternative synthesis route for CDP-diacylglycerol that takes place in the endoplasmic reticulum. This second route may supplement this pathway. All membrane-localized enzymes are coloured dark green in the image. First, dihydroxyacetone phosphate (or glycerone phosphate) from glycolysis is used by the cytosolic enzyme glycerol-3-phosphate dehydrogenase [NAD(+)] to synthesize sn-glycerol 3-phosphate. Second, the mitochondrial outer membrane enzyme glycerol-3-phosphate acyltransferase esterifies an acyl-group to the sn-1 position of sn-glycerol 3-phosphate to form 1-acyl-sn-glycerol 3-phosphate (lysophosphatidic acid or LPA). Third, the enzyme 1-acyl-sn-glycerol-3-phosphate acyltransferase converts LPA into phosphatidic acid (PA or 1,2-diacyl-sn-glycerol 3-phosphate) by esterifying an acyl-group to the sn-2 position of the glycerol backbone. PA is then transferred to the inner mitochondrial membrane to continue cardiolipin synthesis. Fourth, magnesium-dependent phosphatidate cytidylyltransferase catalyzes the conversion of PA into CDP-diacylglycerol. Fifth, CDP-diacylglycerol--glycerol-3-phosphate 3-phosphatidyltransferase synthesizes phosphatidylglycerophosphate (PGP). Sixth, phosphatidylglycerophosphatase and protein-tyrosine phosphatase dephosphorylates PGP to form phosphatidylglycerol (PG). Last, cardiolipin synthase catalyzes the synthesis of cardiolipin by transferring a phosphatidyl group from a second CDP-diacylglycerol to PG. It requires a divalent metal cation cofactor.

Reactions and transport:
1. NADH + Dihydroxyacetone phosphate + Hydrogen Ion => NAD + Glycerol 3-phosphate; catalyst: Glycerol-3-phosphate dehydrogenase [NAD(+)], cytoplasmic (GPD1)
2. Osbondoyl-CoA + Glycerol 3-phosphate => Coenzyme A + LPA(22:5(4Z,7Z,10Z,13Z,16Z)/0:0); catalyst: Dihydroxyacetone phosphate acyltransferase (GNPAT)
3. Stearoyl-CoA + LPA(22:5(4Z,7Z,10Z,13Z,16Z)/0:0) => Coenzyme A + PA(22:5(4Z,7Z,10Z,13Z,16Z)/18:0); catalyst: 1-acyl-sn-glycerol-3-phosphate acyltransferase delta (AGPAT4)
4. Transport: PA(22:5(4Z,7Z,10Z,13Z,16Z)/18:0) [Mitochondrial Outer Membrane] => PA(22:5(4Z,7Z,10Z,13Z,16Z)/18:0) [Mitochondrial Inner Membrane]
5. Cytidine triphosphate + PA(22:5(4Z,7Z,10Z,13Z,16Z)/18:0) => CDP-DG(22:5(4Z,7Z,10Z,13Z,16Z)/18:0) + Pyrophosphate; catalyst: Phosphatidate cytidylyltransferase 2 (CDS2); EC 2.7.7.41
6. CDP-DG(22:5(4Z,7Z,10Z,13Z,16Z)/18:0) + Glycerol 3-phosphate => Cytidine monophosphate + PGP(22:5(4Z,7Z,10Z,13Z,16Z)/18:0); catalyst: CDP-diacylglycerol--glycerol-3-phosphate 3-phosphatidyltransferase, mitochondrial (PGS1); EC 2.7.8.5
7. PGP(22:5(4Z,7Z,10Z,13Z,16Z)/18:0) + Water => PG(22:5(4Z,7Z,10Z,13Z,16Z)/18:0) + Phosphate; catalyst: Protein tyrosine phosphatase, mitochondrial 1 (PTPMT1)
8. PG(22:5(4Z,7Z,10Z,13Z,16Z)/18:0) + CDP-DG(22:5(4Z,7Z,10Z,13Z,16Z)/22:5(4Z,7Z,10Z,13Z,16Z)) => Cytidine monophosphate + CL(22:5(4Z,7Z,10Z,13Z,16Z)/18:0/22:5(4Z,7Z,10Z,13Z,16Z)/22:5(4Z,7Z,10Z,13Z,16Z)); catalyst: CRLS1 protein (CRLS1)

Linked pathways:
Glycolysis via Dihydroxyacetone phosphate

Proteins:
Glycerol-3-phosphate dehydrogenase [NAD(+)], cytoplasmic (GPD1, Q5EA88); Phosphatidate cytidylyltransferase 2 (CDS2, A0JNC1); Dihydroxyacetone phosphate acyltransferase (GNPAT, A4IF87); CDP-diacylglycerol--glycerol-3-phosphate 3-phosphatidyltransferase, mitochondrial (PGS1, Q2KJ28); CRLS1 protein (CRLS1, A5PJS7); Protein tyrosine phosphatase, mitochondrial 1 (PTPMT1, Q2NKZ7); 1-acyl-sn-glycerol-3-phosphate acyltransferase delta (AGPAT4, Q5E9R2)

Metabolites:
CDP-DG(22:5(4Z,7Z,10Z,13Z,16Z)/18:0); CDP-DG(22:5(4Z,7Z,10Z,13Z,16Z)/22:5(4Z,7Z,10Z,13Z,16Z)); CL(22:5(4Z,7Z,10Z,13Z,16Z)/18:0/22:5(4Z,7Z,10Z,13Z,16Z)/22:5(4Z,7Z,10Z,13Z,16Z)); Coenzyme A; Cytidine monophosphate; Cytidine triphosphate; Dihydroxyacetone phosphate; Glycerol 3-phosphate; Hydrogen Ion; LPA(22:5(4Z,7Z,10Z,13Z,16Z)/0:0); NAD; NADH; Osbondoyl-CoA; PA(22:5(4Z,7Z,10Z,13Z,16Z)/18:0); PG(22:5(4Z,7Z,10Z,13Z,16Z)/18:0); PGP(22:5(4Z,7Z,10Z,13Z,16Z)/18:0); Phosphate; Pyrophosphate; Stearoyl-CoA; Water

References:
PMID 22409430, PMID 16305752, PMID 19393038